A KEGG organism pathway
Organism: Pseudoxanthomonas suwonensis J1 (Prokaryotes > Bacteria > other Gammaproteobacteria > Pseudoxanthomonas)
Genes are placed on KEGG's reference pathway by orthology. The organism may not use every step.

Reaction sequence 1 (genes listed for only part of it):
(1) GTP => Formamidopyrimidine nucleoside triphosphate. GTP + H2O <=> Formamidopyrimidine nucleoside triphosphate (R00428, EC 3.5.4.16). Catalysed by GTP cyclohydrolase IA: WQ53_08310; GTP cyclohydrolase IB: WQ53_01325.
(2) Formamidopyrimidine nucleoside triphosphate => 2,5-Diaminopyrimidine nucleoside triphosphate. Formamidopyrimidine nucleoside triphosphate + H2O <=> 2,5-Diaminopyrimidine nucleoside triphosphate + Formate (R05046, EC 3.5.4.16). Catalysed by GTP cyclohydrolase IA: WQ53_08310; GTP cyclohydrolase IB: WQ53_01325.
(3) 2,5-Diaminopyrimidine nucleoside triphosphate <=> 2,5-Diamino-6-(5'-triphosphoryl-3',4'-trihydroxy-2'-oxopentyl)-amino-4-oxopyrimidine (R05048, EC 3.5.4.16). Catalysed by GTP cyclohydrolase IA: WQ53_08310; GTP cyclohydrolase IB: WQ53_01325.
(4) 2,5-Diamino-6-(5'-triphosphoryl-3',4'-trihydroxy-2'-oxopentyl)-amino-4-oxopyrimidine => 7,8-Dihydroneopterin 3'-triphosphate. 7,8-Dihydroneopterin 3'-triphosphate + H2O <=> 2,5-Diamino-6-(5'-triphosphoryl-3',4'-trihydroxy-2'-oxopentyl)-amino-4-oxopyrimidine (R04639, EC 3.5.4.16). Catalysed by GTP cyclohydrolase IA: WQ53_08310; GTP cyclohydrolase IB: WQ53_01325.
(5) 7,8-Dihydroneopterin 3'-triphosphate => Dihydroneopterin phosphate. Reaction R04638. No gene is listed for this step.
(6) Dihydroneopterin phosphate => 7,8-Dihydroneopterin. Reaction R04621. No gene is listed for this step.
Alternative to steps 5-6: 7,8-Dihydroneopterin 3'-triphosphate => 7,8-Dihydroneopterin. 7,8-Dihydroneopterin 3'-triphosphate + 3 H2O <=> 7,8-Dihydroneopterin + 3 Orthophosphate (R04620, EC 3.1.3.1). Catalysed by alkaline phosphatase: WQ53_12270.
(7) 7,8-Dihydroneopterin => 6-(Hydroxymethyl)-7,8-dihydropterin. 7,8-Dihydroneopterin <=> Glycolaldehyde + 6-(Hydroxymethyl)-7,8-dihydropterin (R03504, EC 4.1.2.25). Catalysed by 7,8-dihydroneopterin aldolase/epimerase/oxygenase: WQ53_06850.
(8) 6-(Hydroxymethyl)-7,8-dihydropterin => 6-Hydroxymethyl-7,8-dihydropterin diphosphate. ATP + 6-(Hydroxymethyl)-7,8-dihydropterin <=> AMP + 6-Hydroxymethyl-7,8-dihydropterin diphosphate (R03503, EC 2.7.6.3). Catalysed by 2-amino-4-hydroxy-6-hydroxymethyldihydropteridine diphosphokinase: WQ53_13380, WQ53_06830.
(9) From the product of step 7: 6-(Hydroxymethyl)-7,8-dihydropterin => Dihydropteroate. 6-(Hydroxymethyl)-7,8-dihydropterin + 4-Aminobenzoate <=> Dihydropteroate + H2O (R03066, EC 2.5.1.15). Catalysed by dihydropteroate synthase: WQ53_12375.
(10) From the product of step 8: 6-Hydroxymethyl-7,8-dihydropterin diphosphate => Dihydropteroate. 6-Hydroxymethyl-7,8-dihydropterin diphosphate + 4-Aminobenzoate <=> Diphosphate + Dihydropteroate (R03067, EC 2.5.1.15). Catalysed by dihydropteroate synthase: WQ53_12375.
(11) Dihydropteroate => Dihydrofolate. ATP + Dihydropteroate + L-Glutamate <=> ADP + Orthophosphate + Dihydrofolate (R02237, EC 6.3.2.12, 6.3.2.17). Catalysed by dihydrofolate synthase / folylpolyglutamate synthase: WQ53_03440.
(12) Dihydrofolate <=> Tetrahydrofolate. Tetrahydrofolate + NAD+ <=> Dihydrofolate + NADH + H+ (R00936, EC 1.5.1.3). Catalysed by dihydrofolate reductase: WQ53_04375. Alternatively: Tetrahydrofolate + NADP+ <=> Dihydrofolate + NADPH + H+ (R00939, EC 1.5.1.3). Catalysed by dihydrofolate reductase: WQ53_04375.

Reaction sequence 2:
(1) GTP => Formamidopyrimidine nucleoside triphosphate. Reaction R00428 (WQ53_08310, WQ53_01325), as in step 1 of reaction sequence 1.
(2) Formamidopyrimidine nucleoside triphosphate => 2,5-Diaminopyrimidine nucleoside triphosphate. Reaction R05046 (WQ53_08310, WQ53_01325), as in step 2 of reaction sequence 1.
(3) 2,5-Diaminopyrimidine nucleoside triphosphate => 2,5-Diamino-6-(5'-triphosphoryl-3',4'-trihydroxy-2'-oxopentyl)-amino-4-oxopyrimidine. Reaction R05048 (WQ53_08310, WQ53_01325), as in step 3 of reaction sequence 1.
(4) 2,5-Diamino-6-(5'-triphosphoryl-3',4'-trihydroxy-2'-oxopentyl)-amino-4-oxopyrimidine => 7,8-Dihydroneopterin 3'-triphosphate. Reaction R04639 (WQ53_08310, WQ53_01325), as in step 4 of reaction sequence 1.
(5) 7,8-Dihydroneopterin 3'-triphosphate => 6-Carboxy-5,6,7,8-tetrahydropterin. 7,8-Dihydroneopterin 3'-triphosphate + H2O <=> 6-Carboxy-5,6,7,8-tetrahydropterin + Acetaldehyde + Triphosphate (R09959, EC 4.1.2.50). Catalysed by 6-pyruvoyltetrahydropterin/6-carboxytetrahydropterin synthase: WQ53_11090.
(6) 6-Carboxy-5,6,7,8-tetrahydropterin => 7-Carboxy-7-carbaguanine. 6-Carboxy-5,6,7,8-tetrahydropterin <=> 7-Carboxy-7-carbaguanine + Ammonia (R10002, EC 4.3.99.3). Catalysed by 7-carboxy-7-deazaguanine synthase: WQ53_11685.
(7) 7-Carboxy-7-carbaguanine => 7-Cyano-7-carbaguanine. 2 ATP + Ammonia + 7-Carboxy-7-carbaguanine <=> 2 AMP + 2 Diphosphate + 7-Cyano-7-carbaguanine (R09978, EC 6.3.4.20). Catalysed by 7-cyano-7-deazaguanine synthase: WQ53_11690.
(8) 7-Cyano-7-carbaguanine => 7-Aminomethyl-7-carbaguanine. 7-Aminomethyl-7-carbaguanine + 2 NADP+ <=> 7-Cyano-7-carbaguanine + 2 NADPH + 2 H+ (R07605, EC 1.7.1.13). Catalysed by 7-cyano-7-deazaguanine reductase: WQ53_07705.

Reaction sequence 3:
(1) GTP => (8S)-3',8-Cyclo-7,8-dihydroguanosine 5'-triphosphate. GTP + S-Adenosyl-L-methionine + Reduced acceptor <=> (8S)-3',8-Cyclo-7,8-dihydroguanosine 5'-triphosphate + 5'-Deoxyadenosine + L-Methionine + Acceptor (R09394, EC 4.1.99.22). Catalysed by GTP 3',8-cyclase: WQ53_02105.
(2) (8S)-3',8-Cyclo-7,8-dihydroguanosine 5'-triphosphate => Precursor Z. (8S)-3',8-Cyclo-7,8-dihydroguanosine 5'-triphosphate + H2O <=> Precursor Z + Diphosphate (R11372, EC 4.6.1.17). Catalysed by cyclic pyranopterin monophosphate synthase: WQ53_02100.
(3) Precursor Z => Molybdopterin. Precursor Z + 2 Thiocarboxy-[sulfur-carrier protein] <=> Molybdopterin + 2 Sulfur-carrier protein (R09395, EC 2.8.1.12). Catalysed by molybdopterin synthase catalytic subunit: WQ53_02090.
(4) Molybdopterin => Adenylated molybdopterin. ATP + Molybdopterin <=> Diphosphate + Adenylated molybdopterin (R09726, EC 2.7.7.75). Catalysed by molybdopterin adenylyltransferase: WQ53_03900.
(5) Adenylated molybdopterin => Molybdoenzyme molybdenum cofactor. Adenylated molybdopterin + Molybdate <=> Molybdoenzyme molybdenum cofactor + AMP + H2O (R09735, EC 2.10.1.1). Catalysed by molybdopterin molybdotransferase: WQ53_00250.

Further reactions:
GTP => 2,5-Diamino-6-(5-phospho-D-ribosylamino)pyrimidin-4(3H)-one. GTP + 4 H2O <=> Formate + 2,5-Diamino-6-(5-phospho-D-ribosylamino)pyrimidin-4(3H)-one + 2 Orthophosphate (R00425, EC 3.5.4.25). Catalysed by 3,4-dihydroxy 2-butanone 4-phosphate synthase / GTP cyclohydrolase II: WQ53_11430.
7,8-Dihydroneopterin 3'-triphosphate => 6-Pyruvoyltetrahydropterin. 7,8-Dihydroneopterin 3'-triphosphate <=> 6-Pyruvoyltetrahydropterin + Triphosphate (R04286, EC 4.2.3.12). Catalysed by 6-pyruvoyltetrahydropterin/6-carboxytetrahydropterin synthase: WQ53_11090.
7,8-Dihydroneopterin => 7,8-Dihydroxanthopterin. 7,8-Dihydroneopterin + Oxygen <=> 7,8-Dihydroxanthopterin + Formate + Glycolaldehyde (R11037, EC 1.13.11.81). Catalysed by 7,8-dihydroneopterin aldolase/epimerase/oxygenase: WQ53_06850.
7,8-Dihydroneopterin <=> 7,8-Dihydromonapterin (R11073, EC 5.1.99.8). Catalysed by 7,8-dihydroneopterin aldolase/epimerase/oxygenase: WQ53_06850.
Dihydrofolate <=> Folate. Dihydrofolate + NAD+ <=> Folate + NADH + H+ (R02235, EC 1.5.1.3). Catalysed by dihydrofolate reductase: WQ53_04375.
Folate => Tetrahydrofolate. Tetrahydrofolate + 2 NAD+ <=> Folate + 2 NADH + 2 H+ (R00937, EC 1.5.1.3). Catalysed by dihydrofolate reductase: WQ53_04375.
Tetrahydrofolate <=> THF-L-glutamate. ATP + Tetrahydrofolate + L-Glutamate <=> ADP + Orthophosphate + THF-L-glutamate (R00942, EC 6.3.2.17). Catalysed by dihydrofolate synthase / folylpolyglutamate synthase: WQ53_03440.
Folate => Tetrahydrofolate. Tetrahydrofolate + 2 NADP+ <=> Folate + 2 NADPH + 2 H+ (R00940, EC 1.5.1.3). Catalysed by dihydrofolate reductase: WQ53_04375.
Dihydrofolate <=> Folate. Dihydrofolate + NADP+ <=> Folate + NADPH + H+ (R02236, EC 1.5.1.3). Catalysed by dihydrofolate reductase: WQ53_04375.
Tetrahydrobiopterin => 4a-Hydroxytetrahydrobiopterin. L-Phenylalanine + Tetrahydrobiopterin + Oxygen <=> L-Tyrosine + 4a-Hydroxytetrahydrobiopterin (R07211, EC 1.14.16.1). Catalysed by phenylalanine-4-hydroxylase: WQ53_07765.
4a-Hydroxytetrahydrobiopterin => Dihydrobiopterin. 4a-Hydroxytetrahydrobiopterin <=> Dihydrobiopterin + H2O (R04734, EC 4.2.1.96). Catalysed by 4a-hydroxytetrahydrobiopterin dehydratase: WQ53_14905.
7,8-Dihydrobiopterin => Tetrahydrobiopterin. Tetrahydrobiopterin + NADP+ <=> 7,8-Dihydrobiopterin + NADPH + H+ (R11765, EC 1.5.1.3, 1.5.1.33). Catalysed by dihydrofolate reductase: WQ53_04375; pteridine reductase: WQ53_06825.
Molybdoenzyme molybdenum cofactor => Guanylyl molybdenum cofactor. Molybdoenzyme molybdenum cofactor + GTP <=> Guanylyl molybdenum cofactor + Diphosphate (R11581, EC 2.7.7.77). Catalysed by molybdenum cofactor guanylyltransferase: WQ53_00255.
Biopterin => Tetrahydrobiopterin. Tetrahydrobiopterin + 2 NADP+ <=> Biopterin + 2 NADPH + 2 H+ (R01812, EC 1.5.1.33). Catalysed by pteridine reductase: WQ53_06825.
Biopterin => 7,8-Dihydrobiopterin. 7,8-Dihydrobiopterin + NADP+ <=> Biopterin + NADPH + H+ (R12644, EC 1.5.1.33). Catalysed by pteridine reductase: WQ53_06825.
Chorismate => 4-Amino-4-deoxychorismate. Chorismate + 2 L-Glutamine + H2O <=> 4-Amino-4-deoxychorismate + 2 L-Glutamate + Ammonia (R12939, EC 2.6.1.123). Catalysed by 4-amino-4-deoxychorismate synthase (2-amino-4-deoxychorismate-forming) component I: WQ53_01970.
THF-polyglutamate <=> THF-polyglutamate. ATP + THF-polyglutamate(n) + L-Glutamate <=> ADP + Orthophosphate + THF-polyglutamate(n+1) (R04241, EC 6.3.2.17). Catalysed by dihydrofolate synthase / folylpolyglutamate synthase: WQ53_03440.

Compounds on the reference map, across all species:
GTP; Tetrahydrofolate; 5-Phospho-alpha-D-ribose 1-diphosphate; 4-Hydroxybenzoate; Chorismate; Glycolaldehyde; Dihydrobiopterin; Tetrahydrobiopterin; Dihydrofolate; Folate; 4-Aminobenzoate; Sepiapterin; Dihydropteroate; 5,6,7,8-Tetrahydromethanopterin; 6-(Hydroxymethyl)-7,8-dihydropterin; 2,5-Diamino-6-(5-phospho-D-ribosylamino)pyrimidin-4(3H)-one; Pyrimidodiazepine; 7,8-Dihydrobiopterin; THF-polyglutamate; 6-Pyruvoyltetrahydropterin; 6-Lactoyl-5,6,7,8-tetrahydropterin; 6-Hydroxymethyl-7,8-dihydropterin diphosphate; 7,8-Dihydroneopterin; 7,8-Dihydroneopterin 3'-triphosphate; Formamidopyrimidine nucleoside triphosphate; 2,5-Diaminopyrimidine nucleoside triphosphate; Molybdopterin; Dihydroneopterin phosphate; Neopterin; 7,8-Dihydromethanopterin; 2,5-Diamino-6-(5'-triphosphoryl-3',4'-trihydroxy-2'-oxopentyl)-amino-4-oxopyrimidine; Biopterin; THF-L-glutamate; 4-Amino-4-deoxychorismate; 4a-Hydroxytetrahydrobiopterin; 7-Cyano-7-carbaguanine; 7-Aminomethyl-7-carbaguanine; Molybdoenzyme molybdenum cofactor; Precursor Z; Tetrahydrosarcinapterin; Adenylated molybdopterin; Guanylyl molybdenum cofactor; 6-Carboxy-5,6,7,8-tetrahydropterin; 7-Carboxy-7-carbaguanine; L-threo-Tetrahydrobiopterin; 4-(beta-D-Ribofuranosyl)aniline 5'-phosphate; N-[(7,8-Dihydropterin-6-yl)methyl]-4-(beta-D-ribofuranosyl)aniline 5'-phosphate; 7,8-Dihydroneopterin 2'-phosphate; 7,8-Dihydroneopterin 2',3'-cyclic phosphate; 5,6,7,8-Tetrahydromonapterin; 7,8-Dihydromonapterin; 7,8-Dihydroxanthopterin; 7,8-Dihydromonapterin 3'-triphosphate; 4-(beta-D-Ribofuranosyl)phenol 5'-phosphate; (8S)-3',8-Cyclo-7,8-dihydroguanosine 5'-triphosphate; Cytidylyl molybdenum cofactor; Thio-molybdenum cofactor; 6-(1'-Hydroxy-2'-oxopropyl)-tetrahydropterin

Name of this pathway: Folate biosynthesis - Pseudoxanthomonas suwonensis J1
KEGG pathway psuw00790
Class: Metabolism > Metabolism of cofactors and vitamins

Modules complete in this genome:
Tetrahydrofolate biosynthesis, GTP => THF (M00126)
Molybdenum cofactor biosynthesis, GTP => molybdenum cofactor (M00880)
PreQ1 biosynthesis, GTP => 7-Aminomethyl-7-deazaguanine (M00988)

Related pathways:
Purine metabolism; Benzoate degradation; Phenylalanine, tyrosine and tryptophan biosynthesis; One carbon pool by folate; Methane metabolism
